modelS_change4_glutamate_glutamine_130917_rev_GLUDxi_GLUDyi (tjasakumelj/gem_sco): Glycerophospholipid metabolism
Organism: Streptomyces coelicolor A3(2)
77 reactions and 23 genes.
The model file names no subsystems; reactions are grouped by the subsystem or pathway that their identifiers have in BiGG, VMH, KEGG or MetaCyc, so a group may be only a fragment of its pathway.

reaction | equation | compartment | EC | gene rule | PMID
acyl-(acyl carrier protein):phosphate acyltransferase (C12:0) | H+ + Phosphate + Dodecanoyl-[acyl-carrier protein] -> acyl carrier protein + Dodecanoly-phosphate (n-C12:0) | cytoplasm | - | - | -
2-Methyl-butanoyl-CoA-ACP transacylase | acyl carrier protein + 2-Methylbutanoyl-CoA <-> Coenzyme A + Ante-isovaleryl-ACP (ante-iso-C5:0ACP) | cytoplasm | - | (SCO1271 or SCO2388 or SCO6564) and (SCO2389 or SCO0549 or SCO1267 or SCO1272) | -
Isobutiryl-CoA-ACP transacylase | Isobutyryl-CoA + acyl carrier protein <-> Coenzyme A + Isobutyryl-ACP (iso-C4:0ACP) | cytoplasm | - | (SCO1271 or SCO2388 or SCO6564) and (SCO2389 or SCO0549 or SCO1267 or SCO1272) | -
Isovaleryl-CoA-ACP transacylase | acyl carrier protein + Isovaleryl-CoA <-> Coenzyme A + Isovaleryl-ACP (iso-C5:0ACP) | cytoplasm | - | (SCO1271 or SCO2388 or SCO6564) and (SCO2389 or SCO0549 or SCO1267 or SCO1272) | -
acyl-phosphate:glycerol-3-phosphate acyltransferase (C12:0) | Glycerol 3-phosphate + Dodecanoly-phosphate (n-C12:0) -> H+ + Phosphate + 1-dodecanoyl-sn-glycerol 3-phosphate | cytoplasm | - | - | -
1-tetradecanoyl-sn-glycerol 3-phosphate O-acyltransferase (n-C12:0) | Dodecanoyl-[acyl-carrier protein] + 1-dodecanoyl-sn-glycerol 3-phosphate -> acyl carrier protein + 1,2-didodecanoyl-sn-glycerol 3-phosphate | cytoplasm | 2.3.1.51 | SCO0920 or SCO1085 or SCO1228 or SCO1566 or SCO1759 or SCO2122 | -
CDP-diacylglycerol synthetase (n-C12:0) | H+ + CTP + 1,2-didodecanoyl-sn-glycerol 3-phosphate -> Diphosphate + CDP-1,2-didodecanoylglycerol | cytoplasm | 2.7.7.41 | SCO5628 | -
Phosphatidylglycerol synthase (n-C12:0) | Glycerol 3-phosphate + CDP-1,2-didodecanoylglycerol -> H+ + CMP + Phosphatidylglycerophosphate (didodecanoyl, n-C12:0) | cytoplasm | 2.7.8.5 | SCO5753 | -
Phosphatidylserine syntase (n-C12:0) | L-Serine + CDP-1,2-didodecanoylglycerol -> H+ + CMP + phosphatidylserine (didodecanoyl, n-C12:0) | cytoplasm | 2.7.8.8 | SCO6467 | -
Phosphatidylserine decarboxylase (n-C12:0) | H+ + phosphatidylserine (didodecanoyl, n-C12:0) -> CO2 + phosphatidylethanolamine (didodecanoyl, n-C12:0) | cytoplasm | 4.1.1.65 | SCO6468 | -
Phosphatidate phosphatase (n-C12:0) | H2O + 1,2-didodecanoyl-sn-glycerol 3-phosphate -> Phosphate + 1,2-Diacyl-sn-glycerol (didodecanoyl, n-C12:0) | cytoplasm | - | - | -
acylphosphatase (C12:0) | H2O + Dodecanoly-phosphate (n-C12:0) -> 2 H+ + Phosphate + Dodecanoate (n-C12:0) | cytoplasm | - | SCO5576 | -
acyl-(acyl carrier protein):phosphate acyltransferase (C14:0) | H+ + Phosphate + Tetradecanoyl-[acp] -> acyl carrier protein + Tetradecanoyl-phosphate (n-C14:0) | cytoplasm | - | - | -
acyl-phosphate:glycerol-3-phosphate acyltransferase (C14:0) | Glycerol 3-phosphate + Tetradecanoyl-phosphate (n-C14:0) -> H+ + Phosphate + 1-tetradecanoyl-sn-glycerol 3-phosphate | cytoplasm | - | - | -
1-tetradecanoyl-sn-glycerol 3-phosphate O-acyltransferase (n-C14:0) | Tetradecanoyl-[acp] + 1-tetradecanoyl-sn-glycerol 3-phosphate -> acyl carrier protein + 1,2-ditetradecanoyl-sn-glycerol 3-phosphate | cytoplasm | 2.3.1.51 | SCO0920 or SCO1085 or SCO1228 or SCO1566 or SCO1759 or SCO2122 | -
CDP-diacylglycerol synthetase (n-C14:0) | H+ + CTP + 1,2-ditetradecanoyl-sn-glycerol 3-phosphate -> Diphosphate + CDP-1,2-ditetradecanoylglycerol | cytoplasm | 2.7.7.41 | SCO5628 | -
Phosphatidylglycerol synthase (n-C14:0) | Glycerol 3-phosphate + CDP-1,2-ditetradecanoylglycerol -> H+ + CMP + Phosphatidylglycerophosphate (ditetradecanoyl, n-C14:0) | cytoplasm | - | SCO5753 | -
Phosphatidylserine syntase (n-C14:0) | L-Serine + CDP-1,2-ditetradecanoylglycerol -> H+ + CMP + phosphatidylserine (ditetradecanoyl, n-C14:0) | cytoplasm | - | SCO6467 | -
Phosphatidylserine decarboxylase (n-C14:0) | H+ + phosphatidylserine (ditetradecanoyl, n-C14:0) -> CO2 + phosphatidylethanolamine (ditetradecanoyl, n-C14:0) | cytoplasm | - | SCO6468 | -
Phosphatidate phosphatase (n-C14:0) | H2O + 1,2-ditetradecanoyl-sn-glycerol 3-phosphate -> Phosphate + 1,2-Diacyl-sn-glycerol (ditetradecanoyl, n-C14:0) | cytoplasm | - | - | -
acylphosphatase (C14:0) | H2O + Tetradecanoyl-phosphate (n-C14:0) -> 2 H+ + Phosphate + tetradecanoate (n-C14:0) | cytoplasm | - | SCO5576 | -
acyl-(acyl carrier protein):phosphate acyltransferase (C14:1) | H+ + Phosphate + cis-tetradec-7-enoyl-[acyl-carrier protein] (n-C14:1) -> acyl carrier protein + Tetradecanoyl-phosphate (n-C14:1) | cytoplasm | - | - | -
acyl-phosphate:glycerol-3-phosphate acyltransferase (C14:1) | Glycerol 3-phosphate + Tetradecanoyl-phosphate (n-C14:1) -> H+ + Phosphate + 1-tetradec-7-enoyl-sn-glycerol 3-phosphate | cytoplasm | - | - | -
1-tetradec-7-enoyl-sn-glycerol 3-phosphate O-acyltransferase (n-C14:1) | cis-tetradec-7-enoyl-[acyl-carrier protein] (n-C14:1) + 1-tetradec-7-enoyl-sn-glycerol 3-phosphate -> acyl carrier protein + 1,2-ditetradec-7-enoyl-sn-glycerol 3-phosphate | cytoplasm | 2.3.1.51 | SCO0920 or SCO1085 or SCO1228 or SCO1566 or SCO1759 or SCO2122 | -
CDP-diacylglycerol synthetase (n-C14:1) | H+ + CTP + 1,2-ditetradec-7-enoyl-sn-glycerol 3-phosphate -> Diphosphate + CDP-1,2-ditetradec-7-enoylglycerol | cytoplasm | 2.7.7.41 | SCO5628 | -
Phosphatidylglycerol synthase (n-C14:1) | Glycerol 3-phosphate + CDP-1,2-ditetradec-7-enoylglycerol -> H+ + CMP + Phosphatidylglycerophosphate (ditetradec-7-enoyl, n-C14:1) | cytoplasm | - | SCO5753 | -
Phosphatidylserine syntase (n-C14:1) | L-Serine + CDP-1,2-ditetradec-7-enoylglycerol -> H+ + CMP + phosphatidylserine (ditetradec-7-enoyl, n-C14:1) | cytoplasm | - | SCO6467 | -
Phosphatidylserine decarboxylase (n-C14:1) | H+ + phosphatidylserine (ditetradec-7-enoyl, n-C14:1) -> CO2 + phosphatidylethanolamine (ditetradec-7-enoyl, n-C14:1) | cytoplasm | - | SCO6468 | -
Phosphatidate phosphatase (n-C14:1) | H2O + 1,2-ditetradec-7-enoyl-sn-glycerol 3-phosphate -> Phosphate + 1,2-Diacyl-sn-glycerol (ditetradec-7-enoyl, n-C14:1) | cytoplasm | - | - | -
acylphosphatase (C14:1) | H2O + Tetradecanoyl-phosphate (n-C14:1) -> 2 H+ + Phosphate + tetradecenoate (n-C14:1) | cytoplasm | - | SCO5576 | -
acyl-(acyl carrier protein):phosphate acyltransferase (C16:0) | H+ + Phosphate + Hexadecanoyl-[acp] -> acyl carrier protein + Hexadecanoyl-phosphate (n-C16:0) | cytoplasm | - | - | -
acyl-phosphate:glycerol-3-phosphate acyltransferase (C16:0) | Glycerol 3-phosphate + Hexadecanoyl-phosphate (n-C16:0) -> H+ + Phosphate + 1-hexadecanoyl-sn-glycerol 3-phosphate | cytoplasm | - | - | -
1-hexadecanoyl-sn-glycerol 3-phosphate O-acyltransferase (n-C16:0) | Hexadecanoyl-[acp] + 1-hexadecanoyl-sn-glycerol 3-phosphate -> acyl carrier protein + 1,2-dihexadecanoyl-sn-glycerol 3-phosphate | cytoplasm | 2.3.1.51 | SCO0920 or SCO1085 or SCO1228 or SCO1566 or SCO1759 or SCO2122 | -
CDP-diacylglycerol synthetase (n-C16:0) | H+ + CTP + 1,2-dihexadecanoyl-sn-glycerol 3-phosphate -> Diphosphate + CDP-1,2-dihexadecanoylglycerol | cytoplasm | 2.7.7.41 | SCO5628 | -
Phosphatidylglycerol synthase (n-C16:0) | Glycerol 3-phosphate + CDP-1,2-dihexadecanoylglycerol -> H+ + CMP + Phosphatidylglycerophosphate (dihexadecanoyl, n-C16:0) | cytoplasm | 2.7.8.5 | SCO5753 | -
Phosphatidylserine syntase (n-C16:0) | L-Serine + CDP-1,2-dihexadecanoylglycerol -> H+ + CMP + phosphatidylserine (dihexadecanoyl, n-C16:0) | cytoplasm | 2.7.8.8 | SCO6467 | -
Phosphatidylserine decarboxylase (n-C16:0) | H+ + phosphatidylserine (dihexadecanoyl, n-C16:0) -> CO2 + phosphatidylethanolamine (dihexadecanoyl, n-C16:0) | cytoplasm | 4.1.1.65 | SCO6468 | -
Phosphatidate phosphatase (n-C16:0) | H2O + 1,2-dihexadecanoyl-sn-glycerol 3-phosphate -> Phosphate + 1,2-Diacyl-sn-glycerol (dihexadecanoyl, n-C16:0) | cytoplasm | 3.1.3.4 | - | -
acylphosphatase (C16:0) | H2O + Hexadecanoyl-phosphate (n-C16:0) -> 2 H+ + Phosphate + Hexadecanoate (n-C16:0) | cytoplasm | - | SCO5576 | -
acyl-(acyl carrier protein):phosphate acyltransferase (C16:1) | H+ + Phosphate + cis-hexadec-9-enoyl-[acyl-carrier protein] (n-C16:1) -> acyl carrier protein + Hexadecanoyl-phosphate (n-C16:1) | cytoplasm | - | - | -
acyl-phosphate:glycerol-3-phosphate acyltransferase (C16:1) | Glycerol 3-phosphate + Hexadecanoyl-phosphate (n-C16:1) -> H+ + Phosphate + 1-hexadec-9-enoyl-sn-glycerol 3-phosphate | cytoplasm | - | - | -
1-hexadec-7-enoyl-sn-glycerol 3-phosphate O-acyltransferase (n-C16:1) | cis-hexadec-9-enoyl-[acyl-carrier protein] (n-C16:1) + 1-hexadec-9-enoyl-sn-glycerol 3-phosphate -> acyl carrier protein + 1,2-dihexadec-9-enoyl-sn-glycerol 3-phosphate | cytoplasm | 2.3.1.51 | SCO0920 or SCO1085 or SCO1228 or SCO1566 or SCO1759 or SCO2122 | -
CDP-diacylglycerol synthetase (n-C16:1) | H+ + CTP + 1,2-dihexadec-9-enoyl-sn-glycerol 3-phosphate -> Diphosphate + CDP-1,2-dihexadec-9-enoylglycerol | cytoplasm | 2.7.7.41 | SCO5628 | -
Phosphatidylglycerol synthase (n-C16:1) | Glycerol 3-phosphate + CDP-1,2-dihexadec-9-enoylglycerol -> H+ + CMP + Phosphatidylglycerophosphate (dihexadec-9-enoyl, n-C16:1) | cytoplasm | 2.7.8.5 | SCO5753 | -
Phosphatidylserine syntase (n-C16:1) | L-Serine + CDP-1,2-dihexadec-9-enoylglycerol -> H+ + CMP + phosphatidylserine (dihexadec-9-enoyl, n-C16:1) | cytoplasm | 2.7.8.8 | SCO6467 | -
Phosphatidylserine decarboxylase (n-C16:1) | H+ + phosphatidylserine (dihexadec-9-enoyl, n-C16:1) -> CO2 + phosphatidylethanolamine (dihexadec-9enoyl, n-C16:1) | cytoplasm | 4.1.1.65 | SCO6468 | -
Phosphatidate phosphatase (n-C16:1) | H2O + 1,2-dihexadec-9-enoyl-sn-glycerol 3-phosphate -> Phosphate + 1,2-Diacyl-sn-glycerol (dihexadec-9-enoyl, n-C16:1) | cytoplasm | - | - | -
acylphosphatase (C16:1) | H2O + Hexadecanoyl-phosphate (n-C16:1) -> 2 H+ + Phosphate + Hexadecenoate (n-C16:1) | cytoplasm | - | SCO5576 | -
acyl-(acyl carrier protein):phosphate acyltransferase (C18:0) | H+ + Phosphate + Octadecanoyl-ACP (n-C18:0ACP) -> acyl carrier protein + Octadecanoyl-phosphate (n-C18:0) | cytoplasm | - | - | -
acyl-phosphate:glycerol-3-phosphate acyltransferase (C18:0) | Glycerol 3-phosphate + Octadecanoyl-phosphate (n-C18:0) -> H+ + Phosphate + 1-octadecanoyl-sn-glycerol 3-phosphate | cytoplasm | - | - | -
1-octadecanoyl-sn-glycerol 3-phosphate O-acyltransferase (n-C18:0) | Octadecanoyl-ACP (n-C18:0ACP) + 1-octadecanoyl-sn-glycerol 3-phosphate -> acyl carrier protein + 1,2-dioctadecanoyl-sn-glycerol 3-phosphate | cytoplasm | 2.3.1.51 | SCO0920 or SCO1085 or SCO1228 or SCO1566 or SCO1759 or SCO2122 | -
CDP-diacylglycerol synthetase (n-C18:0) | H+ + CTP + 1,2-dioctadecanoyl-sn-glycerol 3-phosphate -> Diphosphate + CDP-1,2-dioctadecanoylglycerol | cytoplasm | 2.7.7.41 | SCO5628 | -
Phosphatidylglycerol synthase (n-C18:0) | Glycerol 3-phosphate + CDP-1,2-dioctadecanoylglycerol -> H+ + CMP + Phosphatidylglycerophosphate (dioctadecanoyl, n-C18:0) | cytoplasm | 2.7.8.5 | SCO5753 | -
Phosphatidylserine syntase (n-C18:0) | L-Serine + CDP-1,2-dioctadecanoylglycerol -> H+ + CMP + phosphatidylserine (dioctadecanoyl, n-C18:0) | cytoplasm | 2.7.8.8 | SCO6467 | -
Phosphatidylserine decarboxylase (n-C18:0) | H+ + phosphatidylserine (dioctadecanoyl, n-C18:0) -> CO2 + phosphatidylethanolamine (dioctadecanoyl, n-C18:0) | cytoplasm | 4.1.1.65 | SCO6468 | -
Phosphatidate phosphatase (n-C18:0) | H2O + 1,2-dioctadecanoyl-sn-glycerol 3-phosphate -> Phosphate + 1,2-Diacyl-sn-glycerol (dioctadecanoyl, n-C18:0) | cytoplasm | - | - | -
acylphosphatase (C18:0) | H2O + Octadecanoyl-phosphate (n-C18:0) -> 2 H+ + Phosphate + octadecanoate (n-C18:0) | cytoplasm | - | SCO5576 | -
acyl-(acyl carrier protein):phosphate acyltransferase (C18:1) | H+ + Phosphate + cis-octadec-11-enoyl-[acyl-carrier protein] (n-C18:1) -> acyl carrier protein + Octadecanoyl-phosphate (n-C18:1) | cytoplasm | - | - | -
acyl-phosphate:glycerol-3-phosphate acyltransferase (C18:1) | Glycerol 3-phosphate + Octadecanoyl-phosphate (n-C18:1) -> H+ + Phosphate + 1-octadec-11-enoyl-sn-glycerol 3-phosphate | cytoplasm | - | - | -
1-octadec-7-enoyl-sn-glycerol 3-phosphate O-acyltransferase (n-C18:1) | cis-octadec-11-enoyl-[acyl-carrier protein] (n-C18:1) + 1-octadec-11-enoyl-sn-glycerol 3-phosphate -> acyl carrier protein + 1,2-dioctadec-11-enoyl-sn-glycerol 3-phosphate | cytoplasm | 2.3.1.51 | SCO0920 or SCO1085 or SCO1228 or SCO1566 or SCO1759 or SCO2122 | -
CDP-diacylglycerol synthetase (n-C18:1) | H+ + CTP + 1,2-dioctadec-11-enoyl-sn-glycerol 3-phosphate -> Diphosphate + CDP-1,2-dioctadec-11-enoylglycerol | cytoplasm | 2.7.7.41 | SCO5628 | -
Phosphatidylglycerol synthase (n-C18:1) | Glycerol 3-phosphate + CDP-1,2-dioctadec-11-enoylglycerol -> H+ + CMP + Phosphatidylglycerophosphate (dioctadec-11-enoyl, n-C18:1) | cytoplasm | 2.7.8.5 | SCO5753 | -
Phosphatidylserine syntase (n-C18:1) | L-Serine + CDP-1,2-dioctadec-11-enoylglycerol -> H+ + CMP + phosphatidylserine (dioctadec-11-enoyl, n-C18:1) | cytoplasm | 2.7.8.8 | SCO6467 | -
Phosphatidylserine decarboxylase (n-C18:1) | H+ + phosphatidylserine (dioctadec-11-enoyl, n-C18:1) -> CO2 + phosphatidylethanolamine (dioctadec-11-enoyl, n-C18:1) | cytoplasm | 4.1.1.65 | SCO6468 | -
Phosphatidate phosphatase (n-C18:1) | H2O + 1,2-dioctadec-11-enoyl-sn-glycerol 3-phosphate -> Phosphate + 1,2-Diacyl-sn-glycerol (dioctadec-11-enoyl, n-C18:1) | cytoplasm | - | - | -
acylphosphatase (C18:1) | H2O + Octadecanoyl-phosphate (n-C18:1) -> 2 H+ + Phosphate + octadecenoate (n-C18:1) | cytoplasm | - | SCO5576 | -
cardiolipin synthase (n-C12:0) | 2 Phosphatidylglycerol (didodecanoyl, n-C12:0) <-> Glycerol + cardiolipin (tetradodecanoyl, n-C12:0) | cytoplasm | - | SCO7081 | -
cardiolipin synthase (n-C14:0) | 2 Phosphatidylglycerol (ditetradecanoyl, n-C14:0) <-> Glycerol + cardiolipin (tetratetradecanoyl, n-C14:0) | cytoplasm | - | SCO7081 | -
cardiolipin synthase (n-C16:0) | 2 Phosphatidylglycerol (dihexadecanoyl, n-C16:0) <-> Glycerol + cardiolipin (tetrahexadecanoyl, n-C16:0) | cytoplasm | - | SCO7081 | -
cardiolipin synthase (n-C16:1) | 2 Phosphatidylglycerol (dihexadec-9-enoyl, n-C16:1) <-> Glycerol + cardiolipin (tetrahexadec-9-enoyl, n-C16:1) | cytoplasm | - | SCO7081 | -
cardiolipin synthase (n-C18:0) | 2 Phosphatidylglycerol (dioctadecanoyl, n-C18:0) <-> Glycerol + cardiolipin (tetraoctadecanoyl, n-C18:0) | cytoplasm | - | SCO7081 | -
cardiolipin synthase (n-C18:1) | 2 Phosphatidylglycerol (dioctadec-11-enoyl, n-C18:1) <-> Glycerol + cardiolipin (tetraoctadec-11-enoyl, n-C18:1) | cytoplasm | - | SCO7081 | -
Glycerophosphodiester phosphodiesterase (Glycerophosphocholine) | H2O + sn-Glycero-3-phosphocholine -> H+ + Glycerol 3-phosphate + Choline | cytoplasm | 3.1.4.2, 3.1.4.46 | SCO1090 or SCO1419 or SCO3976 or SCO5661 | -
Glycerophosphodiester phosphodiesterase (Glycerophosphoethanolamine) | H2O + sn-Glycero-3-phosphoethanolamine -> H+ + Glycerol 3-phosphate + Ethanolamine | cytoplasm | 3.1.4.2, 3.1.4.46 | SCO1090 or SCO1419 or SCO3976 or SCO5661 | -
Glycerophosphodiester phosphodiesterase (Glycerophosphoserine) | H2O + Glycerophosphoserine -> H+ + Glycerol 3-phosphate + L-Serine | cytoplasm | 3.1.4.46 | SCO1090 or SCO1419 or SCO3976 or SCO5661 | -
Glycerophosphodiester phosphodiesterase (Glycerophosphoglycerol) | H2O + Glycerophosphoglycerol -> H+ + Glycerol + Glycerol 3-phosphate | cytoplasm | 3.1.4.46 | SCO1090 or SCO1419 or SCO3976 or SCO5661 | -
Glycerophosphodiester phosphodiesterase (Glycerophosphoinositol) | H2O + sn-Glycero-3-phospho-1-inositol -> H+ + Glycerol 3-phosphate + myo-Inositol | cytoplasm | 3.1.4.44 | SCO1090 or SCO1419 or SCO3976 or SCO5661 | -